Oxidative Phosphorylation in an organism or community that the file does not name
Subsystem of CP024478 (sDiegoMart/coralme), a genome-scale metabolic model of an organism or community that the file does not name. It holds 16 reactions and 44 genes.
The model file names no subsystems; reactions are grouped by the subsystem or pathway that their identifiers have in BiGG, VMH, KEGG or MetaCyc, so a group may be only a fragment of its pathway.

- ADP [cytosol] + Phosphate [cytosol] + 4 H+ [periplasm] => ATP [cytosol] + H2O [cytosol] + 3 H+ [cytosol]. ATP synthase (four protons for one ATP) (periplasm) (EC 3.6.3.14), encoded by G_PA14_73260 and G_PA14_73310 and G_PA14_73230 and G_PA14_73240 and G_PA14_73300 and G_PA14_73290 and G_PA14_73250 and G_PA14_73280 and G_PA14_73320.
- 2 H+ [cytosol] + Ubiquinol-8 [cytosol] + 2 Ferricytochrome c [cytosol] => 2 H+ [periplasm] + Ubiquinone-8 [cytosol] + 2 Ferrocytochrome c [cytosol]. Ubiquinol   cytochrome c reductase (EC 1.10.2.2), encoded by G_PA14_57570 and G_PA14_57560 and G_PA14_57540.
- Glycerol 3-phosphate + Ubiquinone-8 => Dihydroxyacetone phosphate + Ubiquinol-8 in the cytosol. Glycerol-3-phosphate dehydrogenase (ubiquinone-8) (EC 1.1.5.3), encoded by G_PA14_17930.
- H2O [periplasm] + Ubiquinone-8 [cytosol] + D-Glucose [periplasm] => H+ [periplasm] + Ubiquinol-8 [cytosol] + D-Gluconate [periplasm]. Glucose dehydrogenase (ubiquinone-8 as acceptor) (periplasm) (EC 1.1.5.2), encoded by G_PA14_34970.
- 4 H+ [cytosol] + NADH [cytosol] + Ubiquinone-8 [cytosol] => NAD+ [cytosol] + 3 H+ [periplasm] + Ubiquinol-8 [cytosol]. NADH dehydrogenase (ubiquinone-8 & 3 protons) (periplasm) (EC 1.6.5.3), encoded by G_PA14_30020 and G_PA14_30010 and G_PA14_29990 and G_PA14_29980 and G_PA14_29970 and G_PA14_29940 and G_PA14_29930 and G_PA14_29920 and G_PA14_29900 and G_PA14_29890 and G_PA14_29880 and G_PA14_29860 and G_PA14_29850.
- H+ + NADH + Ubiquinone-8 => NAD+ + Ubiquinol-8 in the cytosol. NADH dehydrogenase (ubiquinone-8 ) (EC 1.6.5.2, 1.6.99.3), encoded by G_PA14_58870.
- H+ + NADPH + Ubiquinone-8 => NADP+ + Ubiquinol-8 in the cytosol. NADPH Quinone Reductase (Ubiquinone-8) (EC 1.6.5.2, 1.6.5.5), encoded by G_PA14_00250.
- NAD+ + NADPH => NADH + NADP+ in the cytosol. NAD transhydrogenase (EC 1.6.1.1, 1.6.1.2, 1.6.1.3), encoded by G_PA14_25390.
- NADH [cytosol] + NADP+ [cytosol] + 2 H+ [periplasm] => 2 H+ [cytosol] + NAD+ [cytosol] + NADPH [cytosol]. NAD(P) transhydrogenase (periplasm) (EC 1.6.1.1, 1.6.1.2), encoded by G_PA14_02470 and G_PA14_02450 and G_PA14_02460.
- H+ + NADPH + Oxidized thioredoxin => NADP+ + Reduced thioredoxin in the cytosol. Thioredoxin reductase (NADPH) (EC 1.6.4.5, 1.8.1.9), encoded by (G_PA14_69200 and G_PA14_53290) or (G_PA14_53290 and G_PA14_69200).
- 2 H+ [cytosol] + Ubiquinone-8 [cytosol] + Formate [periplasm] => H+ [periplasm] + CO2 [periplasm] + Ubiquinol-8 [cytosol]. Formate dehydrogenase (quinone-8) (periplasm) (EC 1.2.1.2), encoded by G_PA14_63580 and G_PA14_63605 and G_PA14_63570.
- Succinate + Ubiquinone-8 => Fumarate + Ubiquinol-8 in the cytosol. Succinate dehydrogenase (irreversible) (EC 1.3.5.1, 1.3.5.4), encoded by G_PA14_44020 and G_PA14_44030 and G_PA14_44050 and G_PA14_44060.
- Succinate + Ubiquinone-9 => Fumarate + Ubiquinol-9 in the cytosol. Succinate dehydrogenase (irreversible) (EC 1.3.5.1, 1.3.5.4), encoded by G_PA14_44020 and G_PA14_44030 and G_PA14_44050 and G_PA14_44060.
- 5 H+ + 3 NADH + Nitrite => 2 H2O + Ammonium + 3 NAD+ in the cytosol. Nitrite Reductase (NADH) (EC 1.7.1.15, 1.7.1.4), encoded by G_PA14_41530 and G_PA14_41540.
- H2O [periplasm] + D-Glucose [periplasm] + Ubiquinone-9 [cytosol] => H+ [periplasm] + D-Gluconate [periplasm] + Ubiquinol-9 [cytosol]. Glucose dehydrogenase (ubiquinone-8 as acceptor) (periplasm) (EC 1.1.5.2), encoded by G_PA14_34970.
- 2 H+ [cytosol] + Formate [periplasm] + Ubiquinone-9 [cytosol] => H+ [periplasm] + CO2 [periplasm] + Ubiquinol-9 [cytosol]. Formate dehydrogenase (quinone-8) (periplasm) (EC 1.2.1.2), encoded by G_PA14_63580 and G_PA14_63605 and G_PA14_63570.